69713.4 (emmamglass/ProbioticsAndWomensHealth): Phenylalanine metabolism
Organism: Treponema socranskii subsp. buccale
8 reactions and 12 genes.
The model file names no subsystems; reactions are grouped by the subsystem or pathway that their identifiers have in BiGG, VMH, KEGG or MetaCyc, so a group may be only a fragment of its pathway.
The model names genes by KEGG entries, such as tsu:Tresu_1354. These are probably homologs, not this organism's own genes.

reaction | equation | compartment | EC | gene rule | PMID
Phenylalanine Transaminase | Phenylpyruvate + L-Glutamate <-> L-Phenylalanine + 2-Oxoglutarate | cytosol | 2.6.1.1, 2.6.1.5, 2.6.1.57 | tsu:Tresu_1354 or tbe:Trebr_0668 or mdv:C5Q96_00430 or tphg:FUT81_09625 | -
Phenylalanine Ammonia-Lyase | L-Phenylalanine -> (E)-Cinnamate + NH3 | cytosol | 4.3.1.24, 4.3.1.25, 4.3.1.5 | rxy:Rxyl_1739 | -
L-Phenylalanine:oxygen 2-oxidoreductase (decarboxylating) | O2 + L-Phenylalanine -> 2-Phenylacetamide + H2O + CO2 | cytosol | 1.11.1.21, 1.11.1.7, 1.13.12.9 | - | -
2-phenylacetamide amidohydrolase | 2-Phenylacetamide + H2O + H+ <-> NH3 + PACT | cytosol | 3.5.1.4 | lagg:B0E33_10030 or fbt:D770_25305 | -
Phenylacetate-Coa Ligase | CoA + PACT + ATP -> AMP + Phenylacetyl-CoA + PPi + 2 H+ | cytosol | 6.2.1.30 | dwd:DSCW_47150 or dalk:DSCA_28400 or dba:Dbac_1405 | -
4-Hydroxy-2-Oxopentanoate Pyruvate-Lyase (Acetaldehyde-Forming) | Pyruvate + Acetaldehyde <-> 4-Hydroxy-2-oxovalerate | cytosol | 4.1.3.39 | bfi:CIY_27770 | -
3-Hydroxyadipyl-Coa Dehydrogenase | (3S)-3-Hydroxyadipyl-CoA + NAD <-> 3-Oxoadipyl-CoA + NADH + H+ | cytosol | 1.1.1.157, 1.1.1.35 | mdv:C5Q96_05340 | -
Succinyl-CoA:acetyl-CoA C-acyltransferase | Acetyl-CoA + Succinyl-CoA <-> 3-Oxoadipyl-CoA + CoA | cytosol | 2.3.1.-, 2.3.1.16, 2.3.1.174 | - | -

Genes: dwd:DSCW_47150, dalk:DSCA_28400, dba:Dbac_1405, tsu:Tresu_1354, tbe:Trebr_0668, mdv:C5Q96_00430, tphg:FUT81_09625, bfi:CIY_27770, mdv:C5Q96_05340, lagg:B0E33_10030, fbt:D770_25305, rxy:Rxyl_1739